Organism: Saccharomyces cerevisiae S288C
Source: YMDB

Proteins
Probable 1-acyl-sn-glycerol-3-phosphate acyltransferase (SLC1, YDL052C, P33333); Glycerol-3-phosphate O-acyltransferase 1 (GPT1, YBL011W, P32784); Glycerol-3-phosphate O-acyltransferase 2 (GPT2, YKR067W, P36148); Lysophospholipid acyltransferase (ALE1, YOR175C, Q08548); CDP-diacylglycerol--glycerol-3-phosphate 3-phosphatidyltransferase (PGS1, YCL004W, P25578); Phosphatidate cytidylyltransferase (CDS1, YBR029C, P38221); Cardiolipin synthase (CRD1, YDL142C, Q07560); Lipase 5 (TGL5, YOR081C, Q12043); Lipase 4 (TGL4, YKR089C, P36165); Phosphatidylglycerophosphatase GEP4, mitochondrial (GEP4, YHR100C, P38812); Taz1p (N1NWI7); Cld1p (N1P9W4); Mitochondrial distribution and morphology protein 35 (MDM35, YKL053C-A, O60200); Mitochondrial distribution and morphology protein 10 (MDM10, YAL010C, P18409); Maintenance of mitochondrial morphology protein 1 (MMM1, YLL006W, P41800); Mitochondrial distribution and morphology protein 34 (MDM34, YGL219C, P53083); Phosphatidate cytidylyltransferase, mitochondrial (TAM41, YGR046W, P53230); Protein UPS1, mitochondrial (UPS1, YLR193C, Q05776); Lysophosphatidic acid:oleoyl-CoA acyltransferase 1 (LOA1, YPR139C, Q06508); Mitochondrial distribution and morphology protein 12 (MDM12, YOL009C, Q92328)

Metabolites
Coenzyme A; Glycerol 3-phosphate; Pyrophosphate; LPA(16:0/0:0); Cytidine triphosphate; Palmityl-CoA; Dihydroxyacetone phosphate; Cytidine monophosphate; NADPH; NADP; hexadec-2-enoyl-CoA; palmitoyl-CoA; hydron; water; phosphate; PA(12:0/16:0); PA(16:0/16:1(9Z)); CL(12:0/16:0/20:1(13Z)/22:1(11Z)); 1-MLCL(0:0/16:0/16:0/16:0); 2-MLCL(16:0/16:0/16:0/0:0); CDP-DG(12:0/16:0); CDP-DG(16:0/16:0); PGP(16:0/16:0); PG(16:0/16:0); Glycerone phosphate

Reactions of these enzymes among the pathway's metabolites
1. CDP-DG(16:0/16:0) + Glycerol 3-phosphate => PGP(16:0/16:0) + hydron + Cytidine monophosphate; enzyme: CDP-diacylglycerol--glycerol-3-phosphate 3-phosphatidyltransferase (PGS1)
2. PGP(16:0/16:0) + water => phosphate + PG(16:0/16:0); enzyme: Phosphatidylglycerophosphatase GEP4, mitochondrial (GEP4)
3. PG(16:0/16:0) + CDP-DG(16:0/16:0) => Cytidine monophosphate + Hydrogen Ion + CL(12:0/16:0/20:1(13Z)/22:1(11Z)); enzyme: Cardiolipin synthase (CRD1)
4. CL(12:0/16:0/20:1(13Z)/22:1(11Z)) => 1-MLCL(0:0/16:0/16:0/16:0); enzyme: Cld1p (N1P9W4)
5. PA(12:0/16:0) + Hydrogen Ion + Cytidine triphosphate => Pyrophosphate + CDP-DG(12:0/16:0); enzyme: Phosphatidate cytidylyltransferase (CDS1), Phosphatidate cytidylyltransferase, mitochondrial (TAM41)
6. CDP-DG(12:0/16:0) + Glycerol 3-phosphate => PGP(16:0/16:0) + Hydrogen Ion + Cytidine monophosphate; enzyme: CDP-diacylglycerol--glycerol-3-phosphate 3-phosphatidyltransferase (PGS1)
7. 2-MLCL(16:0/16:0/16:0/0:0) => CL(12:0/16:0/20:1(13Z)/22:1(11Z)); enzyme: Taz1p (N1NWI7)

Pathway: Cardiolipin Biosynthesis CL(12:0/16:0/20:1(13Z)/22:1(11Z)) (PW007276)